v4.1.2 (Halion1/dFBA-Y.lipo): Glycerolipid metabolism
Organism: Yarrowia lipolytica
31 reactions and 29 genes.

- 2-methylbutanal + H+ + NADPH → 2-methylbutanol + NADP(+) in the cytoplasm. aldehyde dehydrogenase (2-methylbutanol, NADP) (EC 1.1.1.-, 1.1.1.2), encoded by YALI0A15906g or YALI0B07117g or YALI0B21780g or YALI0C09119g or YALI0C13508g or YALI0D04092g or YALI0E18348g or YALI0F06974g or YALI0F18590g. PMID 12210903, 12423374. Reaction included due to bidirectional BLAST with S. cerevisiae gene, added by getModelFromHomology
- acetaldehyde + H2O + NADP(+) → acetate + 2 H+ + NADPH in the cytoplasm. aldehyde dehydrogenase (acetaldehyde, NADP) (EC 1.2.1.4), encoded by YALI0C03025g or YALI0D07942g or YALI0E00264g or YALI0F04444g. PMID 15256563. Reaction included due to orthology with S. cerevisiae gene, added by getModelFromHomology
- H2O + indol-3-ylacetaldehyde + NADP(+) → 2 H+ + indole-3-acetate + NADPH in the cytoplasm. aldehyde dehydrogenase (indole-3-acetaldehyde, NADP) (EC 1.2.1.4), encoded by YALI0C03025g or YALI0D07942g or YALI0E00264g or YALI0F04444g. Reaction included due to orthology with S. cerevisiae gene, added by getModelFromHomology
- glycerol + NADP(+) → H+ + NADPH + glycerone in the cytoplasm. glycerol dehydrogenase (NADP-dependent) (EC 1.1.1.156), encoded by YALI0A15906g or YALI0B07117g or YALI0B21780g or YALI0C09119g or YALI0C13508g or YALI0D04092g or YALI0E18348g or YALI0F06974g or YALI0F18590g. PMID 11113971. Reaction included due to bidirectional BLAST with S. cerevisiae gene, added by getModelFromHomology
- ATP + glycerone → ADP + dihydroxyacetone phosphate + H+ in the cytoplasm. dihydroxyacetone kinase (EC 2.7.1.28, 2.7.1.29), encoded by YALI0E20691g or YALI0F09273g. Reaction included due to bidirectional BLAST with S. cerevisiae gene, added by getModelFromHomology
- acetaldehyde + H2O + NAD → acetate + 2 H+ + NADH in the mitochondrion. aldehyde dehydrogenase (acetylaldehyde, NAD) (EC 1.2.1.5), encoded by YALI0C03025g or YALI0D07942g or YALI0E00264g or YALI0F04444g. PMID 15256563. Reaction included due to orthology with S. cerevisiae gene, added by getModelFromHomology
- acetaldehyde + H2O + NADP(+) → acetate + 2 H+ + NADPH in the mitochondrion. aldehyde dehydrogenase (acetylaldehyde, NADP) (EC 1.2.1.5), encoded by YALI0C03025g or YALI0D07942g or YALI0E00264g or YALI0F04444g. PMID 15256563. Reaction included due to orthology with S. cerevisiae gene, added by getModelFromHomology
- H2O + indol-3-ylacetaldehyde + NAD → 2 H+ + indole-3-acetate + NADH in the mitochondrion. aldehyde dehydrogenase (indole-3-acetaldehyde, NAD) (EC 1.2.1.5), encoded by YALI0C03025g or YALI0D07942g or YALI0E00264g or YALI0F04444g. Reaction included due to orthology with S. cerevisiae gene, added by getModelFromHomology
- H2O + indol-3-ylacetaldehyde + NADP(+) → 2 H+ + indole-3-acetate + NADPH in the mitochondrion. aldehyde dehydrogenase (indole-3-acetaldehyde, NADP) (EC 1.2.1.5), encoded by YALI0C03025g or YALI0D07942g or YALI0E00264g or YALI0F04444g. PMID 9675847. Reaction included due to orthology with S. cerevisiae gene, added by getModelFromHomology
- 4-aminobutanal + H2O + NAD → gamma-aminobutyrate + 2 H+ + NADH in the mitochondrion. Aminobutyraldehyde dehydrogenase (EC 1.2.1.5), encoded by YALI0C03025g or YALI0D07942g or YALI0E00264g or YALI0F04444g.
- H2O + phosphatidate → phosphate + diglyceride in the endoplasmic reticulum membrane. diacylglycerol pyrophosphate phosphatase (EC 3.1.3.4), encoded by YALI0D27016g. Reaction included due to bidirectional BLAST with S. cerevisiae gene, collapsed lipid metabolism
- acyl-CoA + diglyceride → CoA + triglyceride in the endoplasmic reticulum membrane. diacylglycerol acyltransferase (EC 2.3.1.20), encoded by YALI0E32769g. Reaction included due to bidirectional BLAST with S. cerevisiae gene, collapsed lipid metabolism
- phosphatidylethanolamine + diglyceride ⇌ triglyceride + 1-acylglycerophosphoethanolamine in the endoplasmic reticulum membrane. PE diacylglycerol acyltransferase (EC 2.3.1.158), encoded by YALI0E16797g. PMID 22345606. Reaction included due to bidirectional BLAST with S. cerevisiae gene, collapsed lipid metabolism
- phosphatidylcholine + diglyceride ⇌ triglyceride + 1-acylglycerophosphocholine in the endoplasmic reticulum membrane. PC diacylglycerol acyltransferase (EC 2.3.1.158), encoded by YALI0E16797g. PMID 22345606. Reaction included due to bidirectional BLAST with S. cerevisiae gene, collapsed lipid metabolism
- H2O + phosphatidate → phosphate + diglyceride in the Golgi membrane. diacylglycerol pyrophosphate phosphatase (EC 3.1.3.4), encoded by YALI0B14531g. Reaction included due to bidirectional BLAST with S. cerevisiae gene, collapsed lipid metabolism
- ATP + glycerol → ADP + glycerol 3-phosphate + H+ in the cytoplasm. glycerol kinase (EC 2.7.1.30), encoded by YALI0F00484g. Reaction included due to orthology and bidirectional BLAST with S. cerevisiae gene, added by getModelFromHomology
- glycerol 3-phosphate + acyl-CoA → CoA + 1-acyl-sn-glycerol 3-phosphate in the lipid particle. glycerol-3-phosphate/dihydroxyacetone phosphate acyltransferase (EC 2.3.1.15), encoded by YALI0C00209g. Reaction included due to bidirectional BLAST with S. cerevisiae gene, collapsed lipid metabolism
- H2O + 1,2-diacylglycerol 3-diphosphate → phosphate + H+ + phosphatidate in the vacuolar membrane. DGPP phosphatase (EC 3.1.3.4, 3.1.3.81), encoded by YALI0B14531g. PMID 22345606. Reaction included due to bidirectional BLAST with S. cerevisiae gene, collapsed lipid metabolism
- H2O + phosphatidate → phosphate + diglyceride in the vacuolar membrane. diacylglycerol pyrophosphate phosphatase (EC 3.1.3.4), encoded by YALI0B14531g. Reaction included due to bidirectional BLAST with S. cerevisiae gene, collapsed lipid metabolism
- H2O + 1-acyl-sn-glycerol 3-phosphate → phosphate + 1-monoglyceride in the vacuolar membrane. lysoPA phosphatase, vacuolar membrane (EC 3.1.3.4, 3.1.3.81), encoded by YALI0B14531g. PMID 22345606. Reaction included due to bidirectional BLAST with S. cerevisiae gene, collapsed lipid metabolism
- H2O + diglyceride → H+ + 1-monoglyceride + fatty acid in the mitochondrion. DAG lipase, mitochondrion (EC 3.1.1.3), encoded by YALI0E31515g. PMID 22345606. Reaction included due to bidirectional BLAST with S. cerevisiae gene, collapsed lipid metabolism
- H2O + phosphatidylcholine → H+ + fatty acid + 1-acylglycerophosphocholine in the lipid particle. PC phospholipase A2, lipid particle (EC 3.1.1.3), encoded by YALI0F10010g. PMID 22345606. Reaction included due to bidirectional BLAST with S. cerevisiae gene, collapsed lipid metabolism
- H2O + tributyrin → butyrate + dibutyrin in the extracellular. extracellular tributyrin hydrolysis (EC 3.1.1.3), encoded by YALI0A20350g. Reaction curated by previous model reconstruction (iNL895, iYL619_PCP, etc.)
- H2O + dibutyrin → butyrate + monobutyrate in the extracellular. extracellular dibutyrin hydrolysis (EC 3.1.1.34), encoded by YALI0A20350g. Reaction curated by previous model reconstruction (iNL895, iYL619_PCP, etc.)
- H2O + monobutyrate → glycerol + butyrate in the extracellular. extracellular monobutyrate hydrolysis, encoded by YALI0D19184g and YALI0B09361g. Reaction curated by previous model reconstruction (iNL895, iYL619_PCP, etc.)
- acyl-CoA + diglyceride ⇌ CoA + triglyceride in the lipid particle. diacylglycerol acyltransferase (EC 2.3.1.20), encoded by YALI0E32769g. Reaction included due to bidirectional BLAST with S. cerevisiae gene, collapsed lipid metabolism
- H2O + triglyceride → H+ + fatty acid + diglyceride in the lipid particle. triacylglycerol lipase (EC 3.1.1.3), encoded by YALI0D17534g or YALI0F10010g. Reaction included due to bidirectional BLAST with S. cerevisiae gene, collapsed lipid metabolism
- H2O + diglyceride → H+ + fatty acid + 1-monoglyceride in the lipid particle. DAG lipase, lipid particle (EC 3.1.1.3), encoded by YALI0D16379g. PMID 22345606. Reaction included due to bidirectional BLAST with S. cerevisiae gene, collapsed lipid metabolism
- H2O + 1-monoglyceride → H+ + glycerol + fatty acid in the lipid particle. MAG lipase (EC 3.1.1.23), encoded by YALI0C14520g. PMID 22345606. Reaction included due to bidirectional BLAST with S. cerevisiae gene, collapsed lipid metabolism
- acyl-CoA + 1-acylglycerophosphoethanolamine → CoA + phosphatidylethanolamine in the lipid particle. lysoPE acyltransferase, lipid particle (EC 3.1.1.3), encoded by YALI0D16379g. PMID 20016004. Reaction included due to bidirectional BLAST with S. cerevisiae gene, collapsed lipid metabolism
- H2O + phosphatidylethanolamine → H+ + fatty acid + 1-acylglycerophosphoethanolamine in the lipid particle. PE phospholipase A2, lipid particle (EC 3.1.1.3), encoded by YALI0F10010g. PMID 22345606. Reaction included due to bidirectional BLAST with S. cerevisiae gene, collapsed lipid metabolism